2702.151 (emmamglass/bacterialvaginosis_interactions): Pantothenate and CoA biosynthesis
Organism: Gardnerella vaginalis
9 reactions and 6 genes.
The model file names no subsystems; reactions are grouped by the subsystem or pathway that their identifiers have in BiGG, VMH, KEGG or MetaCyc, so a group may be only a fragment of its pathway.
The model names genes by KEGG entries, such as gva:HMPREF0424_1063. These are probably homologs, not this organism's own genes.

- Pantetheine + ATP <-> Phosphopantetheine + ADP + H+ in the cytosol. ATP:pantothenate 4'-phosphotransferase (EC 2.7.1.33, 2.7.1.34), encoded by gva:HMPREF0424_1063.
- ATP + Phosphopantetheine -> Dephospho-CoA + PPi in the cytosol. Pantetheine-Phosphate Adenylyltransferase (EC 2.7.7.3), encoded by gva:HMPREF0424_0332.
- ATP + Dephospho-CoA -> ADP + CoA + H+ in the cytosol. Dephospho-Coa Kinase (EC 2.7.1.24), encoded by gva:HMPREF0424_0605.
- N-Pantothenoylcysteine + ATP <-> (R)-4'-Phosphopantothenoyl-L-cysteine + ADP + H+ in the cytosol. ATP:pantothenate 4'-phosphotransferase (EC 2.7.1.33), encoded by gva:HMPREF0424_1063.
- Pantoate + NADP <-> 2-Dehydropantoate + NADPH + H+ in the cytosol. (R)-Pantoate:NADP+ 2-oxidoreductase (EC 1.1.1.169), encoded by gva:HMPREF0424_1333.
- apo-ACP + CoA <-> Adenosine 3-5-bisphosphate + ACP in the cytosol. CoA:apo-[acyl-carrier-protein] pantetheinephosphotransferase (EC 2.7.8.-, 2.7.8.7), encoded by gva:HMPREF0424_1194.
- 2 Pyruvate + H+ -> ALCTT + CO2 in the cytosol. Acetolactate Synthase (EC 2.2.1.6), encoded by gva:HMPREF0424_1043.
- H2O + Pantetheine <-> PAN + Cysteamine in the cytosol. (R)-pantetheine amidohydrolase (EC 3.5.1.92), no gene assigned.
- PAN + ATP <-> 4-phosphopantothenate + ADP + H+ in the cytosol. ATP:pantothenate 4'-phosphotransferase (EC 2.7.1.33), encoded by gva:HMPREF0424_1063.

Genes: gva:HMPREF0424_1063, gva:HMPREF0424_0332, gva:HMPREF0424_1333, gva:HMPREF0424_0605, gva:HMPREF0424_1194, gva:HMPREF0424_1043